AGORA2 Parabacteroides goldsteinii DSM 19448 WAL 12034: Peptide metabolism
Organism: Parabacteroides goldsteinii DSM 19448 WAL 12034
18 reactions and 5 genes.
Reactions are grouped by the subsystem they have in other AGORA2 strains.

1. Hydrolysis of L-alanyl-L-aspartate (ALAASP1c), EC 3.4.11.23
   L-alanyl-L-aspartate + H2O ⇌ L-alanine + L-aspartate  (cytoplasm)
   Genes: HMPREF1535_RS14205 or HMPREF1535_RS12865 or HMPREF1535_RS18880 or HMPREF1535_RS10715 or HMPREF1535_RS22980

2. Hydrolysis of L-alanyl-L-glutamine (ALAGLN1c), EC 3.4.11.23
   L-alanyl-L-glutamine + H2O ⇌ L-alanine + L-glutamine  (cytoplasm)
   Genes: HMPREF1535_RS14205 or HMPREF1535_RS12865 or HMPREF1535_RS18880 or HMPREF1535_RS10715 or HMPREF1535_RS22980

3. Hydrolysis of L-alanyl-L-glutamate (ALAGLU1c), EC 3.4.11.23
   L-alanyl-L-glutamate + H2O ⇌ L-alanine + L-glutamate  (cytoplasm)
   Genes: HMPREF1535_RS12865 or HMPREF1535_RS14205 or HMPREF1535_RS18880 or HMPREF1535_RS22980 or HMPREF1535_RS10715

4. Hydrolysis of L-alanylglycine (ALAGLY1c), EC 3.4.11.23
   L-alanylglycine + H2O ⇌ L-alanine + Glycine  (cytoplasm)
   Genes: HMPREF1535_RS14205 or HMPREF1535_RS12865 or HMPREF1535_RS18880 or HMPREF1535_RS22980 or HMPREF1535_RS10715

5. Hydrolysis of L-alanyl-L-histidine (ALAHIS1c), EC 3.4.11.23
   L-alanyl-L-histidine + H2O ⇌ L-alanine + L-histidine  (cytoplasm)
   Genes: HMPREF1535_RS14205 or HMPREF1535_RS12865 or HMPREF1535_RS18880 or HMPREF1535_RS10715 or HMPREF1535_RS22980

6. Hydrolysis of L-alanyl-L-leucine (ALALEU1c), EC 3.4.11.23
   L-alanyl-L-leucine + H2O ⇌ L-alanine + L-leucine  (cytoplasm)
   Genes: HMPREF1535_RS12865 or HMPREF1535_RS14205 or HMPREF1535_RS18880 or HMPREF1535_RS10715 or HMPREF1535_RS22980

7. Hydrolysis of L-alanyl-L-threonine (ALATHR1c), EC 3.4.11.23
   L-alanyl-L-threonine + H2O ⇌ L-alanine + L-threonine  (cytoplasm)
   Genes: HMPREF1535_RS14205 or HMPREF1535_RS12865 or HMPREF1535_RS18880 or HMPREF1535_RS22980 or HMPREF1535_RS10715

8. Hydrolysis of L-methionyl-L-alanine (METALA1c), EC 3.4.11.23
   H2O + L-methionyl-L-alanine ⇌ L-alanine + L-methionine  (cytoplasm)
   Genes: HMPREF1535_RS12865 or HMPREF1535_RS14205 or HMPREF1535_RS18880 or HMPREF1535_RS10715 or HMPREF1535_RS22980

9. Hydrolysis of Glycyl-L-methionine (GLYMET1c), EC 3.4.11.23
   Glycyl-L-methionine + H2O ⇌ Glycine + L-methionine  (cytoplasm)
   Genes: HMPREF1535_RS14205 or HMPREF1535_RS12865 or HMPREF1535_RS18880 or HMPREF1535_RS10715 or HMPREF1535_RS22980

10. Hydrolysis of Glycyl-L-asparagine (GLYASN1c), EC 3.4.11.23
   Glycyl-L-asparagine + H2O ⇌ L-asparagine + Glycine  (cytoplasm)
   Genes: HMPREF1535_RS12865 or HMPREF1535_RS14205 or HMPREF1535_RS18880 or HMPREF1535_RS22980 or HMPREF1535_RS10715

11. Hydrolysis of Glycyl-L-aspartate (GLYASP1c), EC 3.4.11.23
   Glycyl-L-aspartate + H2O ⇌ L-aspartate + Glycine  (cytoplasm)
   Genes: HMPREF1535_RS12865 or HMPREF1535_RS14205 or HMPREF1535_RS18880 or HMPREF1535_RS22980 or HMPREF1535_RS10715

12. Hydrolysis of Glycyl-L-glutamine (GLYGLN1c), EC 3.4.11.23
   Glycyl-L-glutamine + H2O ⇌ L-glutamine + Glycine  (cytoplasm)
   Genes: HMPREF1535_RS14205 or HMPREF1535_RS12865 or HMPREF1535_RS18880 or HMPREF1535_RS22980 or HMPREF1535_RS10715

13. Hydrolysis of Glycyl-L-glutamate (GLYGLU1c), EC 3.4.11.23
   Glycyl-L-glutamate + H2O ⇌ L-glutamate + Glycine  (cytoplasm)
   Genes: HMPREF1535_RS14205 or HMPREF1535_RS12865 or HMPREF1535_RS18880 or HMPREF1535_RS22980 or HMPREF1535_RS10715

14. Hydrolysis of Glycylleucine (GLYLEUHYDROc), EC 3.4.11.2
   Glycylleucine + H2O ⇌ Glycine + L-leucine  (cytoplasm)
   Genes: HMPREF1535_RS14205 or HMPREF1535_RS12865 or HMPREF1535_RS18880 or HMPREF1535_RS10715 or HMPREF1535_RS22980

15. Hydrolysis of Glycylphenylalanine (GLYPHEHYc), EC 3.4.11.2
   Glycylphenylalanine + H2O ⇌ Glycine + L-phenylalanine  (cytoplasm)
   Genes: HMPREF1535_RS14205 or HMPREF1535_RS12865 or HMPREF1535_RS18880 or HMPREF1535_RS10715 or HMPREF1535_RS22980

16. Hydrolysis of Prolylglycine (GLYPROPRO1c), EC 3.4.13.18
   Glycylproline + H2O ⇌ Glycine + L-proline  (cytoplasm)
   Genes: HMPREF1535_RS14205 or HMPREF1535_RS12865 or HMPREF1535_RS18880 or HMPREF1535_RS10715 or HMPREF1535_RS22980

17. Hydrolysis of Glycyl-L-tyrosine (GLYTYR1c), EC 3.4.11.23
   Glycyl-L-tyrosine + H2O ⇌ Glycine + L-tyrosine  (cytoplasm)
   Genes: HMPREF1535_RS14205 or HMPREF1535_RS12865 or HMPREF1535_RS18880 or HMPREF1535_RS10715 or HMPREF1535_RS22980

18. Gly-Cys aminopeptidase (AMPTASEGC)
   Gly-Cys + H2O → L-cysteine + Glycine  (cytoplasm)
   Genes: HMPREF1535_RS12865 or HMPREF1535_RS14205 or HMPREF1535_RS18880 or HMPREF1535_RS10715 or HMPREF1535_RS22980